# Lipoic acid metabolism - Metallosphaera sedula Ron 12/II
KEGG pathway mpru00785
Organism: Metallosphaera sedula Ron 12/II (Prokaryotes > Archaea > Thermoproteota > Metallosphaera)
The steps and any description are KEGG's general ones. This genome's genes are matched to them by orthology.
Class: Metabolism > Metabolism of cofactors and vitamins

## Glycine cleavage system (module M00621, complete in this genome)
1) Glycine + Lipoylprotein <=> [Protein]-S8-aminomethyldihydrolipoyllysine + CO2 (R03425, EC 1.4.4.2). Catalysed by glycine cleavage system P protein (glycine dehydrogenase) subunit 1: DFR88_09930; glycine cleavage system P protein (glycine dehydrogenase) subunit 2: DFR88_09925.
2) [Protein]-S8-aminomethyldihydrolipoyllysine + Tetrahydrofolate <=> Dihydrolipoylprotein + 5,10-Methylenetetrahydrofolate + Ammonia (R04125, EC 2.1.2.10). Catalysed by glycine cleavage system T protein (aminomethyltransferase): gcvT (DFR88_09935).
3) Dihydrolipoylprotein <=> Lipoylprotein. Dihydrolipoylprotein + NAD+ <=> Lipoylprotein + NADH + H+ (R03815, EC 1.8.1.4). Catalysed by dihydrolipoyl dehydrogenase: DFR88_01065, DFR88_08125, DFR88_08320, DFR88_10545.
4) From the substrate of step 2: Glycine + Tetrahydrofolate => Ammonia + 5,10-Methylenetetrahydrofolate. Glycine + Tetrahydrofolate + NAD+ <=> 5,10-Methylenetetrahydrofolate + Ammonia + CO2 + NADH + H+ (R01221, EC 1.4.1.27). Catalysed by glycine cleavage system P protein (glycine dehydrogenase) subunit 1: DFR88_09930; glycine cleavage system P protein (glycine dehydrogenase) subunit 2: DFR88_09925; dihydrolipoyl dehydrogenase: DFR88_01065, DFR88_08125, DFR88_08320, DFR88_10545; glycine cleavage system T protein (aminomethyltransferase): gcvT; glycine cleavage system H protein: gcvH (DFR88_09940), DFR88_10450, DFR88_10905.

## Further reactions
Enzyme N6-(dihydrolipoyl)lysine <=> Enzyme N6-(lipoyl)lysine. Enzyme N6-(dihydrolipoyl)lysine + NAD+ <=> Enzyme N6-(lipoyl)lysine + NADH + H+ (R07618, EC 1.8.1.4). Catalysed by dihydrolipoyl dehydrogenase: DFR88_01065, DFR88_08125, DFR88_08320, DFR88_10545.
[Glycine cleavage system H]-N6-octanoyl-L-lysine <=> Dihydrolipoylprotein (R12691). Catalysed by lipoyl synthase: DFR88_10505, DFR88_10765; lipoyl synthase: DFR88_10510, DFR88_10760.
(R)-Lipoate => Lipoyl-AMP. ATP + (R)-Lipoate <=> Diphosphate + Lipoyl-AMP (R07770, EC 6.3.1.20). Catalysed by lipoate---protein ligase: DFR88_10500, DFR88_10770, DFR88_10910.
Octanoic acid => [Lipoyl-carrier protein E2]-N6-octanoyl-L-lysine. ATP + Octanoic acid + Lipoyl-carrier protein E2 <=> [Lipoyl-carrier protein E2]-N6-octanoyl-L-lysine + AMP + Diphosphate (R12429, EC 6.3.1.20). Catalysed by lipoate---protein ligase: DFR88_10500, DFR88_10770, DFR88_10910.
(R)-Lipoate => Lipoylprotein. ATP + (R)-Lipoate + Glycine cleavage system H <=> Lipoylprotein + AMP + Diphosphate (R12433, EC 6.3.1.20). Catalysed by lipoate---protein ligase: DFR88_10500, DFR88_10770, DFR88_10910.
Dihydrolipoate => Dihydrolipoyl-AMP. ATP + Dihydrolipoate <=> Dihydrolipoyl-AMP + Diphosphate (R12434). Catalysed by lipoate---protein ligase: DFR88_10500, DFR88_10770, DFR88_10910.
(R)-Lipoate => Enzyme N6-(lipoyl)lysine. ATP + (R)-Lipoate + Lipoyl-carrier protein E2 <=> Enzyme N6-(lipoyl)lysine + AMP + Diphosphate (R12449, EC 6.3.1.20). Catalysed by lipoate---protein ligase: DFR88_10500, DFR88_10770, DFR88_10910.

## Modules complete in this genome
Glycine cleavage system (M00621)
Pyruvate oxidation, pyruvate => acetyl-CoA (M00307)
